Glycerophospholipid metabolism in Lactobacillus fermentum IFO 3956
Subsystem of EMBL GEMs Lactobacillus fermentum IFO 3956, a genome-scale metabolic model of Lactobacillus fermentum IFO 3956. It holds 56 reactions and 7 genes.
The model file names no subsystems; reactions are grouped by the subsystem or pathway that their identifiers have in BiGG, VMH, KEGG or MetaCyc, so a group may be only a fragment of its pathway.

- 2-Acyl-sn-glycero-3-phosphoethanolamine (n-C14:1) + ATP + Tetradecenoate (n-C14:1) → AMP + Phosphatidylethanolamine (ditetradec-7-enoyl, n-C14:1) + Diphosphate in the cytosol. 2-acyl-glycerophospho-ethanolamine acyltransferase (n-C14:1), no gene assigned.
- H+ + Cis-hexadec-9-enoyl-[acyl-carrier protein] (n-C16:1) + Phosphate → Acyl carrier protein + Hexadecanoyl-phosphate (n-C16:1) in the cytosol. Acyl-(acyl carrier protein):phosphate acyltransferase (C16:1), no gene assigned.
- H2O + Hexadecanoyl-phosphate (n-C16:1) → 2 H+ + Hexadecenoate (n-C16:1) + Phosphate in the cytosol. Acylphosphatase (C16:1), encoded by FA028_RS04660 [WP_003683743_1].
- 2-Acyl-sn-glycero-3-phosphoethanolamine (n-C16:1) + ATP + Hexadecenoate (n-C16:1) → AMP + Phosphatidylethanolamine (dihexadec-9enoyl, n-C16:1) + Diphosphate in the cytosol. 2-acyl-glycerophospho-ethanolamine acyltransferase (n-C16:1), no gene assigned.
- H+ + Cis-octadec-11-enoyl-[acyl-carrier protein] (n-C18:1) + Phosphate → Acyl carrier protein + Octadecanoyl-phosphate (n-C18:1) in the cytosol. Acyl-(acyl carrier protein):phosphate acyltransferase (C18:1), no gene assigned.
- H2O + Octadecanoyl-phosphate (n-C18:1) → 2 H+ + Octadecenoate (n-C18:1) + Phosphate in the cytosol. Acylphosphatase (C18:1), encoded by FA028_RS04660 [WP_003683743_1].
- 2-Acyl-sn-glycero-3-phosphoethanolamine (n-C18:1) + ATP + Octadecenoate (n-C18:1) → AMP + Phosphatidylethanolamine (dioctadec-11-enoyl, n-C18:1) + Diphosphate in the cytosol. 2-acyl-glycerophospho-ethanolamine acyltransferase (n-C18:1), no gene assigned.
- Acetol + H+ + NADH → (R)-Propane-1,2-diol + NAD+ in the cytosol. Aldose reductase (acetol), encoded by FA028_RS07850 [WP_003682024_1].
- 2-Acyl-sn-glycero-3-phosphoethanolamine (n-C16:0) + H2O → Sn-Glycero-3-phosphoethanolamine + H+ + Hexadecanoate (n-C16:0) in the cytosol. Lysophospholipase L2 (2-acylglycerophosphoethanolamine, n-C16:0) (EC 3.1.1.5), no gene assigned.
- Sn-Glycero-3-phosphoethanolamine + H2O → Ethanolamine + Glycerol 3-phosphate + H+ in the cytosol. Glycerophosphodiester phosphodiesterase (Glycerophosphoethanolamine) (EC 3.1.4.46), encoded by WP_012390676.1.
- Dodecanoyl-ACP (n-C12:0ACP) + Glycerol 3-phosphate → 1-dodecanoyl-sn-glycerol 3-phosphate + Acyl carrier protein in the cytosol. Glycerol-3-phosphate acyltransferase (C12:0) (EC 2.3.1.15), encoded by WP_012391443.1.
- 1-dodecanoyl-sn-glycerol 3-phosphate + Dodecanoyl-ACP (n-C12:0ACP) → Acyl carrier protein + 1,2-didodecanoyl-sn-glycerol 3-phosphate in the cytosol. 1-tetradecanoyl-sn-glycerol 3-phosphate O-acyltransferase (n-C12:0) (EC 2.3.1.51), no gene assigned.
- CTP + H+ + 1,2-didodecanoyl-sn-glycerol 3-phosphate → CDP-1,2-didodecanoylglycerol + Diphosphate in the cytosol. CDP-diacylglycerol synthetase (n-C12:0) (EC 2.7.7.41), encoded by FA028_RS08605 [WP_003686029_1].
- CDP-1,2-didodecanoylglycerol + Glycerol 3-phosphate → CMP + H+ + Phosphatidylglycerophosphate (didodecanoyl, n-C12:0) in the cytosol. Phosphatidylglycerol synthase (n-C12:0) (EC 2.7.8.5), no gene assigned.
- Glycerol 3-phosphate + Myristoyl-ACP (n-C14:0ACP) → 1-tetradecanoyl-sn-glycerol 3-phosphate + Acyl carrier protein in the cytosol. Glycerol-3-phosphate acyltransferase (C14:0) (EC 2.3.1.15), encoded by WP_012391443.1.
- 1-tetradecanoyl-sn-glycerol 3-phosphate + Myristoyl-ACP (n-C14:0ACP) → Acyl carrier protein + 1,2-ditetradecanoyl-sn-glycerol 3-phosphate in the cytosol. 1-tetradecanoyl-sn-glycerol 3-phosphate O-acyltransferase (n-C14:0) (EC 2.3.1.51), no gene assigned.
- CTP + H+ + 1,2-ditetradecanoyl-sn-glycerol 3-phosphate → CDP-1,2-ditetradecanoylglycerol + Diphosphate in the cytosol. CDP-diacylglycerol synthetase (n-C14:0) (EC 2.7.7.41), encoded by FA028_RS08605 [WP_003686029_1].
- CDP-1,2-ditetradecanoylglycerol + Glycerol 3-phosphate → CMP + H+ + Phosphatidylglycerophosphate (ditetradecanoyl, n-C14:0) in the cytosol. Phosphatidylglycerol synthase (n-C14:0), no gene assigned.
- Glycerol 3-phosphate + Palmitoyl-ACP (n-C16:0ACP) → 1-hexadecanoyl-sn-glycerol 3-phosphate + Acyl carrier protein in the cytosol. Glycerol-3-phosphate acyltransferase (C16:0) (EC 2.3.1.15), encoded by plsY [WP_003683142_1] or WP_012391443.1.
- 1-hexadecanoyl-sn-glycerol 3-phosphate + Palmitoyl-ACP (n-C16:0ACP) → Acyl carrier protein + 1,2-dihexadecanoyl-sn-glycerol 3-phosphate in the cytosol. 1-hexadecanoyl-sn-glycerol 3-phosphate O-acyltransferase (n-C16:0) (EC 2.3.1.51), no gene assigned.
- CTP + H+ + 1,2-dihexadecanoyl-sn-glycerol 3-phosphate → CDP-1,2-dihexadecanoylglycerol + Diphosphate in the cytosol. CDP-diacylglycerol synthetase (n-C16:0) (EC 2.7.7.41), encoded by FA028_RS08605 [WP_003686029_1].
- CDP-1,2-dihexadecanoylglycerol + L-Serine → CMP + H+ + Phosphatidylserine (dihexadecanoyl, n-C16:0) in the cytosol. Phosphatidylserine syntase (n-C16:0) (EC 2.7.8.8), no gene assigned.
- H+ + Phosphatidylserine (dihexadecanoyl, n-C16:0) → CO2 + Phosphatidylethanolamine (dihexadecanoyl, n-C16:0) in the cytosol. Phosphatidylserine decarboxylase (n-C16:0) (EC 4.1.1.65), no gene assigned.
- Glycerol 3-phosphate + Octadecanoyl-ACP (n-C18:0ACP) → 1-octadecanoyl-sn-glycerol 3-phosphate + Acyl carrier protein in the cytosol. Glycerol-3-phosphate acyltransferase (C18:0) (EC 2.3.1.15), encoded by plsY [WP_003683142_1] or WP_012391443.1.
- 1-octadecanoyl-sn-glycerol 3-phosphate + Octadecanoyl-ACP (n-C18:0ACP) → Acyl carrier protein + 1,2-dioctadecanoyl-sn-glycerol 3-phosphate in the cytosol. 1-octadecanoyl-sn-glycerol 3-phosphate O-acyltransferase (n-C18:0) (EC 2.3.1.51), no gene assigned.
- CTP + H+ + 1,2-dioctadecanoyl-sn-glycerol 3-phosphate → CDP-1,2-dioctadecanoylglycerol + Diphosphate in the cytosol. CDP-diacylglycerol synthetase (n-C18:0) (EC 2.7.7.41), encoded by FA028_RS08605 [WP_003686029_1].
- CDP-1,2-dioctadecanoylglycerol + L-Serine → CMP + H+ + Phosphatidylserine (dioctadecanoyl, n-C18:0) in the cytosol. Phosphatidylserine syntase (n-C18:0) (EC 2.7.8.8), no gene assigned.
- H+ + Phosphatidylserine (dioctadecanoyl, n-C18:0) → CO2 + Phosphatidylethanolamine (dioctadecanoyl, n-C18:0) in the cytosol. Phosphatidylserine decarboxylase (n-C18:0) (EC 4.1.1.65), no gene assigned.
- Glycerol 3-phosphate + Cis-octadec-11-enoyl-[acyl-carrier protein] (n-C18:1) → 1-octadec-11-enoyl-sn-glycerol 3-phosphate + Acyl carrier protein in the cytosol. Glycerol-3-phosphate acyltransferase (C18:1) (EC 2.3.1.15), encoded by plsY [WP_003683142_1] or WP_012391443.1.
- 1-octadec-11-enoyl-sn-glycerol 3-phosphate + Cis-octadec-11-enoyl-[acyl-carrier protein] (n-C18:1) → Acyl carrier protein + 1,2-dioctadec-11-enoyl-sn-glycerol 3-phosphate in the cytosol. 1-octadec-7-enoyl-sn-glycerol 3-phosphate O-acyltransferase (n-C18:1) (EC 2.3.1.51), no gene assigned.
- CTP + H+ + 1,2-dioctadec-11-enoyl-sn-glycerol 3-phosphate → CDP-1,2-dioctadec-11-enoylglycerol + Diphosphate in the cytosol. CDP-diacylglycerol synthetase (n-C18:1) (EC 2.7.7.41), encoded by FA028_RS08605 [WP_003686029_1].
- CDP-1,2-dioctadec-11-enoylglycerol + Glycerol 3-phosphate → CMP + H+ + Phosphatidylglycerophosphate (dioctadec-11-enoyl, n-C18:1) in the cytosol. Phosphatidylglycerol synthase (n-C18:1) (EC 2.7.8.5), no gene assigned.
- Glycerol 3-phosphate + NAD+ ⇌ Dihydroxyacetone phosphate + H+ + NADH in the cytosol. Glycerol-3-phosphate dehydrogenase (NAD) (EC 1.1.1.94), encoded by WP_003682592.1.
- 2-Acyl-sn-glycero-3-phosphoethanolamine (n-C18:0) + H2O → Sn-Glycero-3-phosphoethanolamine + H+ + Octadecanoate (n-C18:0) in the cytosol. Lysophospholipase L2 (2-acylglycerophosphoethanolamine, n-C18:0) (EC 3.1.1.5), no gene assigned.
- 2-Acyl-sn-glycero-3-phosphoglycerol (n-C12:0) + H2O → Dodecanoate (n-C12:0) + Glycerophosphoglycerol + H+ in the cytosol. Lysophospholipase L2 (2-acylglycerophosphoglycerol, n-C12:0), no gene assigned.
- 2-Acyl-sn-glycero-3-phosphoethanolamine (n-C12:0) + ATP + Dodecanoate (n-C12:0) → AMP + Phosphatidylethanolamine (didodecanoyl, n-C12:0) + Diphosphate in the cytosol. 2-acyl-glycerophospho-ethanolamine acyltransferase (n-C12:0), no gene assigned.
- Glycerophosphoglycerol + H2O → Glycerol + Glycerol 3-phosphate + H+ in the cytosol. Glycerophosphodiester phosphodiesterase (Glycerophosphoglycerol) (EC 3.1.4.46), encoded by WP_012390676.1.
- 2-Acyl-sn-glycero-3-phosphoglycerol (n-C14:0) + H2O → Glycerophosphoglycerol + H+ + Tetradecanoate (n-C14:0) in the cytosol. Lysophospholipase L2 (2-acylglycerophosphoglycerol, n-C14:0), no gene assigned.
- 2-Acyl-sn-glycero-3-phosphoethanolamine (n-C14:0) + ATP + Tetradecanoate (n-C14:0) → AMP + Phosphatidylethanolamine (ditetradecanoyl, n-C14:0) + Diphosphate in the cytosol. 2-acyl-glycerophospho-ethanolamine acyltransferase (n-C14:0), no gene assigned.
- 2-Acyl-sn-glycero-3-phosphoglycerol (n-C18:1) + H2O → Glycerophosphoglycerol + H+ + Octadecenoate (n-C18:1) in the cytosol. Lysophospholipase L2 (2-acylglycerophosphoglycerol, n-C18:1), no gene assigned.
- H2O + Phosphatidylglycerophosphate (didodecanoyl, n-C12:0) → Phosphatidylglycerol (didodecanoyl, n-C12:0) + Phosphate in the periplasm. Phosphatidylglycerol phosphate phosphatase (periplasm, n-C14:0) (EC 3.1.3.27), no gene assigned.
- H2O + Phosphatidylglycerol (didodecanoyl, n-C12:0) → 2-Acyl-sn-glycero-3-phosphoglycerol (n-C12:0) + Dodecanoate (n-C12:0) + H+ in the periplasm. Phospholipase A1 (phosphatidylglycerol, n-C12:0) (periplasm), no gene assigned.
- H2O + Phosphatidylglycerophosphate (ditetradecanoyl, n-C14:0) → Phosphatidylglycerol (ditetradecanoyl, n-C14:0) + Phosphate in the periplasm. Phosphatidylglycerol phosphate phosphatase (periplasm, n-C14:0), no gene assigned.
- H2O + Phosphatidylglycerol (ditetradecanoyl, n-C14:0) → 2-Acyl-sn-glycero-3-phosphoglycerol (n-C14:0) + H+ + Tetradecanoate (n-C14:0) in the periplasm. Phospholipase A1 (phosphatidylglycerol, n-C14:0) (periplasm), no gene assigned.
- H2O + Phosphatidylglycerophosphate (dioctadec-11-enoyl, n-C18:1) → Phosphatidylglycerol (dioctadec-11-enoyl, n-C18:1) + Phosphate in the periplasm. Phosphatidylglycerol phosphate phosphatase (periplasm, n-C18:1) (EC 3.1.3.27), no gene assigned.
- H2O + Phosphatidylglycerol (dioctadec-11-enoyl, n-C18:1) → 2-Acyl-sn-glycero-3-phosphoglycerol (n-C18:1) + H+ + Octadecenoate (n-C18:1) in the periplasm. Phospholipase A1 (phosphatidylglycerol, n-C18:1) (periplasm), no gene assigned.
- H2O + Phosphatidylethanolamine (didodecanoyl, n-C12:0) → 2-Acyl-sn-glycero-3-phosphoethanolamine (n-C12:0) + Dodecanoate (n-C12:0) + H+ in the periplasm. Phospholipase A1 (phosphatidylethanolamine, n-C12:0) (periplasm), no gene assigned.
- H2O + Phosphatidylethanolamine (ditetradecanoyl, n-C14:0) → 2-Acyl-sn-glycero-3-phosphoethanolamine (n-C14:0) + H+ + Tetradecanoate (n-C14:0) in the periplasm. Phospholipase A1 (phosphatidylethanolamine, n-C14:0) (periplasm), no gene assigned.
- H2O + Phosphatidylethanolamine (ditetradec-7-enoyl, n-C14:1) → 2-Acyl-sn-glycero-3-phosphoethanolamine (n-C14:1) + H+ + Tetradecenoate (n-C14:1) in the periplasm. Phospholipase A1 (phosphatidylethanolamine, n-C14:1) (periplasm), no gene assigned.
- H2O + Phosphatidylethanolamine (dihexadecanoyl, n-C16:0) → 2-Acyl-sn-glycero-3-phosphoethanolamine (n-C16:0) + H+ + Hexadecanoate (n-C16:0) in the periplasm. Phospholipase A1 (phosphatidylethanolamine, n-C16:0) (periplasm) (EC 3.1.1.32), no gene assigned.
- H2O + Phosphatidylethanolamine (dihexadec-9enoyl, n-C16:1) → 2-Acyl-sn-glycero-3-phosphoethanolamine (n-C16:1) + H+ + Hexadecenoate (n-C16:1) in the periplasm. Phospholipase A1 (phosphatidylethanolamine, n-C16:1) (periplasm), no gene assigned.
- H2O + Phosphatidylethanolamine (dioctadecanoyl, n-C18:0) → 2-Acyl-sn-glycero-3-phosphoethanolamine (n-C18:0) + H+ + Octadecanoate (n-C18:0) in the periplasm. Phospholipase A1 (phosphatidylethanolamine, n-C18:0) (periplasm) (EC 3.1.1.32), no gene assigned.
- H2O + Phosphatidylethanolamine (dioctadec-11-enoyl, n-C18:1) → 2-Acyl-sn-glycero-3-phosphoethanolamine (n-C18:1) + H+ + Octadecenoate (n-C18:1) in the periplasm. Phospholipase A1 (phosphatidylethanolamine, n-C18:1) (periplasm), no gene assigned.
- H2O + 1,2-dioctadec-11-enoyl-sn-glycerol 3-phosphate → 1-octadec-11-enoyl-sn-glycerol 3-phosphate + H+ + Octadecenoate (n-C18:1) in the periplasm. Phospholipase A2 (phosphatidate, n-C18:1) (periplasm), no gene assigned.
- 1-octadec-11-enoyl-sn-glycerol 3-phosphate + H2O → Glycerol 3-phosphate + H+ + Octadecenoate (n-C18:1) in the periplasm. Lysophospholipase L1 (2-acylglycerophosphotidate, n-C18:1) (periplasm), no gene assigned.
- 5 H+ + 3 NADH + Sulfite → 3 H2O + Hydrogen sulfide + 3 NAD+ in the cytosol. Sulfite reductase, no gene assigned.